Fatty acid synthesis in an organism or community that the file does not name
Subsystem of NceranaeBRL01 (maureencarey/paradigm), a genome-scale metabolic model of an organism or community that the file does not name. It holds 5 reactions.
The model file names no subsystems; reactions are grouped by the subsystem or pathway that their identifiers have in BiGG, VMH, KEGG or MetaCyc, so a group may be only a fragment of its pathway.

reaction | equation | compartment | EC | gene rule | PMID
HMR_0180: Butyrate Coenzyme A Ligase | ATP + CoA + Decanoate (n-C10:0) -> AMP + Decanoyl-CoA (n-C10:0CoA) + Diphosphate | cytosol | - | - | -
FASC120ACP: Fatty acid biosynthesis (n-C12:0) | Decanoyl-ACP (n-C10:0ACP) + 3 H+ + Malonyl-[acyl-carrier protein] + 2 NADPH -> Acyl carrier protein + CO2 + Dodecanoyl-ACP (n-C12:0ACP) + H2O + 2 NADP+ | cytosol | - | - | -
FASC140ACP: Fatty acid biosynthesis (n-C14:0) | Dodecanoyl-ACP (n-C12:0ACP) + 3 H+ + Malonyl-[acyl-carrier protein] + 2 NADPH -> Acyl carrier protein + CO2 + H2O + Myristoyl-ACP (n-C14:0ACP) + 2 NADP+ | cytosol | - | - | -
FASC160ACP: Fatty acid biosynthesis (n-C16:0) | 3 H+ + Malonyl-[acyl-carrier protein] + Myristoyl-ACP (n-C14:0ACP) + 2 NADPH -> Acyl carrier protein + CO2 + H2O + 2 NADP+ + Palmitoyl-ACP (n-C16:0ACP) | cytosol | - | - | -
FASC180ACP: Fatty acid biosynthesis (n-C18:0) | 3 H+ + Malonyl-[acyl-carrier protein] + 2 NADPH + Palmitoyl-ACP (n-C16:0ACP) -> Acyl carrier protein + CO2 + H2O + 2 NADP+ + Octadecanoyl-ACP (n-C18:0ACP) | cytosol | - | - | -